GCA_013009555.1 (dienerlab/2026_strain_course): L-cysteine biosynthesis III (from L-homocysteine)
Organism: an organism or community that the file does not name
6 reactions and 6 genes.

1. L-cystathionine cysteine-lyase (deaminating; 2-oxobutanoate-forming) (rxn00742_c0), EC 4.4.1.1, 4.4.1.28
   H2O + Cystathionine => NH3 + 2-Oxobutyrate + L-Cysteine  (cytosol)
   Genes: CP046176_1_1589 or CP046176_1_2861 or CP046176_1_3650 or CP046176_1_4005 or CP046176_1_807 or CP046176_1_829

2. L-Cysteine hydrogen-sulfide-lyase (deaminating; pyruvate-forming) (rxn00566_c0), EC 4.4.1.13
   H2O + L-Cysteine => Pyruvate + H+ + NH3 + H2S  (cytosol)
   Genes: CP046176_1_1589 or CP046176_1_2861 or CP046176_1_3650 or CP046176_1_4005 or CP046176_1_807 or CP046176_1_829

3. L-Cystine L-Cysteine-lyase (deaminating) (rxn01735_c0), EC 4.4.1.13
   H2O + L-Cystine <=> Pyruvate + NH3 + Thiocysteine  (cytosol)
   Genes: CP046176_1_1589 or CP046176_1_2861 or CP046176_1_3650 or CP046176_1_4005 or CP046176_1_807 or CP046176_1_829

4. Selenomethionine methanethiol-lyase (deaminating) (rxn03263_c0), EC 4.4.1.1, 4.4.1.28
   H2O + Selenomethionine <=> NH3 + 2-Oxobutyrate + Methaneselenol  (cytosol)
   Genes: CP046176_1_1589 or CP046176_1_2861 or CP046176_1_3650 or CP046176_1_4005 or CP046176_1_807 or CP046176_1_829

5. Selenocystathionine Lysteine-lyase (deaminating) (rxn03374_c0), EC 4.4.1.1, 4.4.1.28
   H2O + Selenocystathionine <=> NH3 + 2-Oxobutyrate + Selenocysteine  (cytosol)
   Genes: CP046176_1_1589 or CP046176_1_2861 or CP046176_1_3650 or CP046176_1_4005 or CP046176_1_807 or CP046176_1_829

6. 2-Aminobut-2-enoate aminohydrolase (spontaneous) (rxn14167_c0), EC 4.4.1.1, 4.4.1.28
   H2O + 2-Aminobut-2-enoate => NH3 + 2-Oxobutyrate  (cytosol)
   Genes: CP046176_1_1589 or CP046176_1_2861 or CP046176_1_3650 or CP046176_1_4005 or CP046176_1_807 or CP046176_1_829

Genes: CP046176_1_1589, CP046176_1_2861, CP046176_1_3650, CP046176_1_4005, CP046176_1_807, CP046176_1_829